Folate Metabolism in an organism or community that the file does not name
Subsystem of YH_bin_16_pep (JianfengLiu1/Biohydrogen_GEMs_iMeta), a genome-scale metabolic model of an organism or community that the file does not name. It holds 10 reactions and 8 genes.
The model file names no subsystems; reactions are grouped by the subsystem or pathway that their identifiers have in BiGG, VMH, KEGG or MetaCyc, so a group may be only a fragment of its pathway.

reaction | equation | compartment | EC | gene rule | PMID
Formimidoyltransferase cyclodeaminase reversible | 5-Formiminotetrahydrofolate + 2 H+ -> 5,10-Methenyltetrahydrofolate + Ammonium | cytosol | 4.3.1.4 | - | -
Methenyltetrahydrofolate cyclohydrolase | H2O + 5,10-Methenyltetrahydrofolate <-> 10-Formyltetrahydrofolate + H+ | cytosol | 1.5.1.15, 3.5.4.9 | YH_bin_16_GM000348 or YH_bin_16_GM000349 | -
Methylenetetrahydrofolate dehydrogenase (NADP) | 5,10-Methylenetetrahydrofolate + NADP+ <-> 5,10-Methenyltetrahydrofolate + NADPH | cytosol | 1.5.1.5 | YH_bin_16_GM000348 | -
Tetrahydrofolate aminomethyltransferase | H2O + 5,10-Methenyltetrahydrofolate -> 5-Formyltetrahydrofolate + H+ | cytosol | 2.1.2.10 | YH_bin_16_GM001634 | -
5-Formyltetrahydrofolate | 5-Formyltetrahydrofolate + L-Glutamate -> N-Formyl-L-glutamate + 5,6,7,8-Tetrahydrofolate | cytosol | 2.1.2.5 | YH_bin_16_GM001372 | -
Formate-tetrahydrofolate ligase | ATP + Formate + 5,6,7,8-Tetrahydrofolate -> 10-Formyltetrahydrofolate + ADP + Phosphate | cytosol | 6.3.4.3 | YH_bin_16_GM000349 | -
Glycine Cleavage System | Glycine + NAD+ + 5,6,7,8-Tetrahydrofolate -> CO2 + 5,10-Methylenetetrahydrofolate + NADH + Ammonium | cytosol | 1.4.4.2, 1.8.1.4, 2.1.2.10 | YH_bin_16_GM001562 and YH_bin_16_GM001563 | -
Glycolaldehyde dehydrogenase | Glycolaldehyde + H2O + NAD+ -> Glycolate + 2 H+ + NADH | cytosol | 1.2.1.21 | - | -
2-amino-4-hydroxy-6-hydroxymethyldihydropteridine diphosphokinase | 2 Amino 4 hydroxy 6 hydroxymethyl 7 8 dihydropteridine + ATP -> 2 Amino 4 hydroxy 6 hydroxymethyl 7 8 dihydropteridine diphosphate + AMP + H+ | cytosol | - | YH_bin_16_GM001601 | -
Dihydropteroate synthase | 2 Amino 4 hydroxy 6 hydroxymethyl 7 8 dihydropteridine diphosphate + 4-Aminobenzoate -> Dihydropteroate + Diphosphate | cytosol | 2.5.1.15 | YH_bin_16_GM001600 | -

Genes: YH_bin_16_GM001600, YH_bin_16_GM000349, YH_bin_16_GM001372, YH_bin_16_GM001562, YH_bin_16_GM001563, YH_bin_16_GM001601, YH_bin_16_GM000348, YH_bin_16_GM001634